Organism: Bos taurus
Category: Metabolic
Propagated by homology from PW041267

Summary
A triglyceride (TG, triacylglycerol, TAG, or triacylglyceride) is an ester derived from glycerol and three fatty acids. Triglycerides are the main constituents of body fat in humans and other animals, as well as vegetable fat. They are also present in the blood to enable the bidirectional transference of adipose fat and blood glucose from the liver, and are a major component of human skin oils. (Wikipedia) De novo biosynthesis of triglycerides is also known as the phosphatidic acid pathway, and it is mainly associated with the liver and adipose tissue. All membrane-localized enzymes are coloured dark green in the image. First, dihydroxyacetone phosphate (or glycerone phosphate) from glycolysis is used by the cytosolic enzyme glycerol-3-phosphate dehydrogenase [NAD(+)] to synthesize sn-glycerol 3-phosphate. Second, the mitochondrial outer membrane enzyme glycerol-3-phosphate acyltransferase esterifies an acyl-group to the sn-1 position of sn-glycerol 3-phosphate to form 1-acyl-sn-glycerol 3-phosphate (lysophosphatidic acid or LPA). The next three steps are localized to the endoplasmic reticulum membrane. The enzyme 1-acyl-sn-glycerol-3-phosphate acyltransferase converts LPA into phosphatidic acid (1,2-diacyl-sn-glycerol 3-phosphate) by esterifying an acyl-group to the sn-2 position of the glycerol backbone. Next, magnesium-dependent phosphatidate phosphatase catalyzes the conversion of phosphatidic acid into diacylglycerol. Last, the enzyme diacylglycerol O-acyltransferase synthesizes triacylglycerol from diacylglycerol and a fatty acyl-CoA.

Reactions among these elements
1. Dihydroxyacetone phosphate + NADH => Glycerol 3-phosphate + NAD; catalysed by Glycerol-3-phosphate dehydrogenase [NAD(+)], cytoplasmic (GPD1)
2. Isoeicosanoyl-CoA + Glycerol 3-phosphate => Coenzyme A + LysoPA(i-20:0/0:0); catalysed by Glycerol-3-phosphate acyltransferase (GNPAT)
3. LysoPA(i-20:0/0:0) + Isododecanoyl-CoA => Coenzyme A + PA(i-20:0/i-12:0); catalysed by 1-Acyl-sn-glycerol-3-phosphate acyltransferase (AGPAT1)
4. PA(i-20:0/i-12:0) + Water => DG(i-20:0/i-12:0/0:0) + Phosphate; catalysed by Phosphatidate phosphatase
5. DG(i-20:0/i-12:0/0:0) + Pentadecanoyl-CoA => TG(i-20:0/i-12:0/15:0) + Coenzyme A; catalysed by Diacylglycerol O-acyltransferase

Proteins
Glycerol-3-phosphate dehydrogenase [NAD(+)], cytoplasmic (GPD1, Q5EA88)

Metabolites
Coenzyme A; DG(i-20:0/i-12:0/0:0); Dihydroxyacetone phosphate; Glycerol 3-phosphate; Hydrogen Ion; Isododecanoyl-CoA; Isoeicosanoyl-CoA; LysoPA(i-20:0/0:0); NAD; NADH; PA(i-20:0/i-12:0); Pentadecanoyl-CoA; Phosphate; TG(i-20:0/i-12:0/15:0); Water

Pathway: De Novo Triacylglycerol Biosynthesis TG(i-20:0/i-12:0/15:0) (PW165785)